One subsystem of iSF_1195 (pascalaldo/bigg_models_data), a genome-scale metabolic model of an organism or community that the file does not name: 14 reactions and 14 genes.

reaction | equation | compartment | EC | gene rule | PMID
D-serine dehydrogenase | D-Serine + NADP+ <-> H+ + 2-Aminomalonate semialdehyde + NADPH | cytosol | - | SF1556 | -
L-serine dehydrogenase | L-Serine + NADP+ <-> H+ + 2-Aminomalonate semialdehyde + NADPH | cytosol | 1.1.1.276 | SF1556 | -
glycerate kinase | (R)-Glycerate + ATP -> H+ + D-Glycerate 2-phosphate + ADP | cytosol | 2.7.1.165, 2.7.1.31 | SF3161 | -
N-methyltryptophan oxidase | H2O + N-Methyltryptophan + O2 -> Formaldehyde + L-Tryptophan + Hydrogen peroxide | cytosol | 1.5.3.2 | SF1066 | -
phosphoglycerate dehydrogenase | NAD+ + 3-Phospho-D-glycerate -> H+ + 3-Phosphohydroxypyruvate + NADH | cytosol | 1.1.1.95 | SF2898 | -
phosphoserine transaminase | 3-Phosphohydroxypyruvate + L-Glutamate -> 2-Oxoglutarate + O-Phospho-L-serine | cytosol | 2.6.1.52 | SF0902 | -
phosphoserine phosphatase (L-serine) | O-Phospho-L-serine + H2O -> Phosphate + L-Serine | cytosol | 3.1.3.3 | SF4420 | -
glycine hydroxymethyltransferase, reversible | L-Serine + 5,6,7,8-Tetrahydrofolate <-> H2O + 5,10-Methylenetetrahydrofolate + Glycine | cytosol | 2.1.2.1 | SF2598 | -
glycine C-acetyltransferase | Glycine + Acetyl-CoA <-> L-2-Amino-3-oxobutanoate + CoA | cytosol | 2.3.1.29, 2.3.1.37 | SF3657 | -
L-serine deaminase | L-Serine -> Ammonium + Pyruvate | cytosol | 4.3.1.15, 4.3.1.17, 4.3.1.19 | SF2811 or SF1414 or SF1414 or SF3754 | -
phospho-L-serine phosphatase (periplasmic) | O-Phospho-L-serine + H2O -> Phosphate + L-Serine | periplasm | 3.1.3.3 | SF4149 | -
sarcosine oxidase | Sarcosine + H2O + O2 -> Formaldehyde + Glycine + Hydrogen peroxide | cytosol | 1.5.3.1 | SF1066 | -
D-serine deaminase | D-Serine -> Ammonium + Pyruvate | cytosol | 4.3.1.18 | SF2433 | -
L-threonine dehydrogenase | L-Threonine + NAD+ -> H+ + L-2-Amino-3-oxobutanoate + NADH | cytosol | 1.1.1.103 | SF3656 | -

Genes: SF1556, SF2598, SF3657, SF3161, SF1066, SF2898, SF0902, SF4420, SF4149, SF2433, SF2811, SF1414, SF3754, SF3656

Subsystem: Glycine and Serine Metabolism